One subsystem of GCA_013304445.1 (dienerlab/2026_strain_course), a genome-scale metabolic model of an organism or community that the file does not name: 4 reactions and 1 gene.

- H2O + L-Glutamine -> NH3 + L-Glutamate in the cytosol. L-Glutamine amidohydrolase (EC 3.5.1.38, 3.5.1.2), encoded by JAAITA010000011_1_55. KEGG R00256; MetaNetX MNXR100030.
- H2O + L-Asparagine -> NH3 + L-Aspartate in the cytosol. L-Asparagine amidohydrolase (EC 3.5.1.38, 3.5.1.2), encoded by JAAITA010000011_1_55. KEGG R00485; MetaNetX MNXR96056.
- L-Aspartate -> NH3 + Fumarate in the cytosol. L-Aspartate ammonia-lyase (EC 3.5.1.38, 3.5.1.2), encoded by JAAITA010000011_1_55. KEGG R00490; MetaNetX MNXR96099.
- H2O + D-Glutamine -> NH3 + D-Glutamate in the cytosol. D-Glutamine amidohydrolase (EC 3.5.1.38, 3.5.1.2), encoded by JAAITA010000011_1_55. KEGG R01579; MetaNetX MNXR107063.

Subsystem: L-asparagine degradation I